# Cardiolipin Biosynthesis CL(11:0/19:0/20:0/22:0) (SMP0185387)

Organism: Homo sapiens
Category: Metabolite Pathway / Metabolic

## Summary
Cardiolipin (CL) is an important component of the inner mitochondrial membrane where it constitutes about 20% of the total lipid composition. It is essential for the optimal function of numerous enzymes that are involved in mitochondrial energy metabolism (Wikipedia). Cardiolipin biosynthesis occurs mainly in the mitochondria, but there also exists an alternative synthesis route for CDP-diacylglycerol that takes place in the endoplasmic reticulum. This second route may supplement this pathway. All membrane-localized enzymes are coloured dark green in the image. First, dihydroxyacetone phosphate (or glycerone phosphate) from glycolysis is used by the cytosolic enzyme glycerol-3-phosphate dehydrogenase [NAD(+)] to synthesize sn-glycerol 3-phosphate. Second, the mitochondrial outer membrane enzyme glycerol-3-phosphate acyltransferase esterifies an acyl-group to the sn-1 position of sn-glycerol 3-phosphate to form 1-acyl-sn-glycerol 3-phosphate (lysophosphatidic acid or LPA). Third, the enzyme 1-acyl-sn-glycerol-3-phosphate acyltransferase converts LPA into phosphatidic acid (PA or 1,2-diacyl-sn-glycerol 3-phosphate) by esterifying an acyl-group to the sn-2 position of the glycerol backbone. PA is then transferred to the inner mitochondrial membrane to continue cardiolipin synthesis. Fourth, magnesium-dependent phosphatidate cytidylyltransferase catalyzes the conversion of PA into CDP-diacylglycerol. Fifth, CDP-diacylglycerol--glycerol-3-phosphate 3-phosphatidyltransferase synthesizes phosphatidylglycerophosphate (PGP). Sixth, phosphatidylglycerophosphatase and protein-tyrosine phosphatase dephosphorylates PGP to form phosphatidylglycerol (PG). Last, cardiolipin synthase catalyzes the synthesis of cardiolipin by transferring a phosphatidyl group from a second CDP-diacylglycerol to PG. It requires a divalent metal cation cofactor.

## Reactions among these elements
1. Dihydroxyacetone phosphate + NADH => Glycerol 3-phosphate + NAD; catalysed by Glycerol-3-phosphate dehydrogenase [NAD(+)], cytoplasmic (GPD1)

## Proteins
Glycerol-3-phosphate dehydrogenase [NAD(+)], cytoplasmic (GPD1, P21695); 1-Acyl-sn-glycerol-3-phosphate acyltransferase epsilon (AGPAT5, Q9NUQ2); Phosphatidate cytidylyltransferase 2 (CDS2, O95674); CDP-diacylglycerol--glycerol-3-phosphate 3-phosphatidyltransferase, mitochondrial (PGS1, Q32NB8); Phosphatidylglycerophosphatase and protein-tyrosine phosphatase 1 (PTPMT1, Q8WUK0); Cardiolipin synthase (CRLS1, Q9UJA2); Glycerol-3-phosphate acyltransferase

## Genes in the diagram
GPAM

## Metabolites
CDP-DG(20:0/22:0); Coenzyme A; Cytidine monophosphate; Cytidine triphosphate; Dihydroxyacetone phosphate; Glycerol 3-phosphate; Hydrogen Ion; NAD; NADH; Nonadecanoyl-CoA; PG(16:0/16:0); Phosphate; Pyrophosphate; Undecanoyl-CoA; Water

## References
PMID 16678169, PMID 21173190, PMID 22409430, PMID 18238778, PMID 16460752, PMID 24549054, PMID 7772607, PMID 14702039, PMID 17974005